Streptomycin biosynthesis in Lactobacillus delbrueckii subsp. bulgaricus
Subsystem of Lactobacillus delbrueckii subsp. bulgaricus strain ND04 (Tjmoutinho/Lactobacillus), a genome-scale metabolic model of Lactobacillus delbrueckii subsp. bulgaricus. It holds 4 reactions and 5 genes.
The model file names no subsystems; reactions are grouped by the subsystem or pathway that their identifiers have in BiGG, VMH, KEGG or MetaCyc, so a group may be only a fragment of its pathway.

- Glucose-1-phosphate + TTP <-> PPi + dTDPglucose in the cytosol. dTTP:alpha-D-glucose-1-phosphate thymidylyltransferase (EC 2.7.7.24), encoded by 1585_._25_._peg_._1257.
- dTDPglucose -> H2O + dTDP-4-oxo-6-deoxy-D-glucose in the cytosol. dTDPglucose 4,6-hydro-lyase (EC 4.2.1.46), encoded by 1585_._25_._peg_._1256.
- ATP + Streptomycin <-> ADP + Streptomycin 6-phosphate in the cytosol. ATP:streptomycin 6-phosphotransferase (EC 2.7.1.72), encoded by 1585_._25_._peg_._1087 or 1585_._25_._peg_._1088.
- ATP + D-Glucose <-> ADP + H+ + D-glucose-6-phosphate in the cytosol. ATP:D-glucose 6-phosphotransferase (EC 2.7.1.1, 2.7.1.2), encoded by 1585_._25_._peg_._955.

Genes: 1585_._25_._peg_._1256, 1585_._25_._peg_._1257, 1585_._25_._peg_._1087, 1585_._25_._peg_._1088, 1585_._25_._peg_._955